FATTY ACID METABOLISM in an organism or community that the file does not name (part 4 of 7)
Subsystem of reduced_model_S14 (LewisLabUCSD/iCHO3K), a genome-scale metabolic model of an organism or community that the file does not name. It holds 1302 reactions and 127 genes.

reaction | equation | compartment | EC | gene rule | PMID
acyl-CoA dehydrogenase (n-6,C16:2) | FAD + cis,cis-palmito-7,10-dienoyl coenzyme a -> FADH2 + trans,cis,cis-2,7,10-hexadecatrienoyl-coa | mitochondrion | - | Acadl or Acadvl or Acad9 | -
3-hydroxyacyl-CoA dehydratase (n-6,C16:2) | h2o + trans,cis,cis-2,7,10-hexadecatrienoyl-coa <-> (3S)-3-Hydroxy-cis,cis-palmito-7,10-dienoyl-CoA | mitochondrion | - | Hadha | -
3-hydroxyacyl-CoA dehydrogenase (n-6,C16:2) | NAD+ + (3S)-3-Hydroxy-cis,cis-palmito-7,10-dienoyl-CoA -> H+ + NADH + 3-oxo-(7Z,10Z)-hexadecadienoyl-CoA | mitochondrion | - | Hadha | -
acetyl-CoA C-acyltransferase (n-6,C16:2) | CoA + 3-oxo-(7Z,10Z)-hexadecadienoyl-CoA -> acetyl-coa + cis,cis-myristo-5,8-dienoyl coenzyme a | mitochondrion | - | Acaa2 or Hadhb | -
3-hydroxyacyl-CoA dehydratase (n-6,C18:2) | h2o + trans,cis,cis-2,9,12-octadecatrienoyl coenzyme a <-> (3S)-3-Hydroxylinoleoyl-CoA | mitochondrion | - | Hadha | -
Enoyl Coenzyme A Hydratase | 8 h2o + 8 CoA + 8 NAD+ + 6 FAD + 6Z,9Z-octadecadienoyl-CoA -> 9 acetyl-coa + 8 H+ + 8 NADH + 6 FADH2 | mitochondrion | - | Hsd17b10 or Acadvl or Acadl or Acadm or Echs1 or Hadhb or Acaa2 or Acad9 | -
Palmitoyl-CoA:L-carnitine O-palmitoyltransferase Fatty acid metabolism EC:2.3.1.21 | l-carnitine + linoleic coenzyme a <-> CoA + linoleyl carnitine | cytosol | - | Cpt1c or Cpt1b or Cpt1a | -
transport into the mitochondria (carnitine) | linoleyl carnitine [cytosol] -> linoleyl carnitine [mitochondrion] | several | - | Slc25a20 | -
carnitine transferase | CoA + linoleyl carnitine -> l-carnitine + linoleic coenzyme a | mitochondrion | - | Cpt2 | -
mitochondrial acyl-CoA thioesterase (C18:13) | h2o + linoleic coenzyme a -> CoA + H+ + Linoleic Acid | mitochondrion | - | Acot7 or Acot11 or Acot13 or Them4 or Them5 | -
Long-Chain-Fatty-Acid- Coenzyme A Ligase | CoA + atp c10h12n5o13p3 + Linoleic Acid <-> amp c10h12n5o7p + diphosphate + linoleic coenzyme a | mitochondrion | - | Acsl4 or Acsl3 or Acsl1 or Acsl5 or Acsl6 | -
Beta oxidation of fatty acid | h2o + CoA + NAD+ + FAD + linoleic coenzyme a -> acetyl-coa + H+ + NADH + FADH2 + cis,cis-palmito-7,10-dienoyl coenzyme a | mitochondrion | - | (Acadl or Acadvl) and Hadha and Hadhb | -
Fatty Acid Beta Oxidation (C18:2->C16:2), Mitochondrial | h2o + CoA + NAD+ + FAD + linoleic coenzyme a -> acetyl-coa + H+ + NADH + FADH2 + 7,10-hexadecadienoyl coenzyme a | mitochondrion | - | (Acadl or Acadvl) and Hadha and Hadhb | -
Fatty Acid Beta Oxidation (C16:2->C14:2), Mitochondrial | h2o + CoA + NAD+ + FAD + 7,10-hexadecadienoyl coenzyme a -> acetyl-coa + H+ + NADH + FADH2 + cis,cis-myristo-5,8-dienoyl coenzyme a | mitochondrion | - | Acadvl and Hadha and Hadhb | -
acyl-CoA dehydrogenase (n-6,C18:2) | FAD + linoleic coenzyme a -> FADH2 + trans,cis,cis-2,9,12-octadecatrienoyl coenzyme a | mitochondrion | - | Acadl or Acadvl or Acad9 | -
carnitine O-palmitoyltransferase | l-carnitine + (9Z,12Z,15Z-Octadecatrienoyl) coenzyme A <-> CoA + alpha-linolenyl carnitine | cytosol | - | Cpt1c or Cpt1b or Cpt1a | -
transport into the mitochondria (carnitine) | alpha-linolenyl carnitine [cytosol] -> alpha-linolenyl carnitine [mitochondrion] | several | - | Slc25a20 | -
carnitine transferase | CoA + alpha-linolenyl carnitine -> l-carnitine + (9Z,12Z,15Z-Octadecatrienoyl) coenzyme A | mitochondrion | - | Cpt2 | -
3-hydroxyacyl-CoA dehydratase (n-3,C18:3) | h2o + (9Z,12Z,15Z-Octadecatrienoyl) coenzyme A <-> (S)-3-hyroxy-(9Z,12Z,15Z)-octadecatrienoyl-CoA | mitochondrion | - | Hadha | -
3-hydroxyacyl-CoA dehydrogenase (n-3,C18:3) | NAD+ + (S)-3-hyroxy-(9Z,12Z,15Z)-octadecatrienoyl-CoA -> H+ + NADH + 3-oxo-(9Z,12Z,15Z)-octadecatrienoyl-CoA | mitochondrion | - | Hadha | -
acetyl-CoA C-acyltransferase (n-3,C18:3) | CoA + 3-oxo-(9Z,12Z,15Z)-octadecatrienoyl-CoA -> acetyl-coa + (7Z,10Z,13Z)-hexadecatrienoyl-CoA | mitochondrion | - | Acaa2 or Hadhb | -
acyl-CoA dehydrogenase (n-3,C16:3) | FAD + (7Z,10Z,13Z)-hexadecatrienoyl-CoA -> FADH2 + 2,7,10,13-hexadecatetraenoyl coenzyme a | mitochondrion | - | Acadl or Acadvl or Acad9 | -
3-hydroxyacyl-CoA dehydratase (n-3,C16:3) | h2o + 2,7,10,13-hexadecatetraenoyl coenzyme a <-> (S)-3-hydroxy-(7Z,10Z,13Z)-hexadecatrienoyl-CoA | mitochondrion | - | Hadha | -
3-hydroxyacyl-CoA dehydrogenase (n-3,C16:3) | NAD+ + (S)-3-hydroxy-(7Z,10Z,13Z)-hexadecatrienoyl-CoA -> H+ + NADH + 3-oxo-(7Z,10Z,13Z)-hexadecatrienoyl-CoA | mitochondrion | - | Hadha | -
acetyl-CoA C-acyltransferase (n-3,C16:3) | CoA + 3-oxo-(7Z,10Z,13Z)-hexadecatrienoyl-CoA -> acetyl-coa + cis,cis,cis-5,8,11-tetradecatrienoyl-coa | mitochondrion | - | Acaa2 or Hadhb | -
acyl-CoA dehydrogenase (n-3,C14:3) | FAD + cis,cis,cis-5,8,11-tetradecatrienoyl-coa -> FADH2 + (2Z,5Z,8Z,11Z)-tetradecatetraenoyl-CoA | mitochondrion | - | Acadm or Acadl | -
3-hydroxyacyl-CoA dehydratase (n-3,C14:3) | h2o + (2Z,5Z,8Z,11Z)-tetradecatetraenoyl-CoA <-> (S)-3-hydroxy-(5Z,8Z,11Z)-tetradecatrienoyl-CoA | mitochondrion | - | Hadha | -
3-hydroxyacyl-CoA dehydrogenase (n-3,C14:3) | NAD+ + (S)-3-hydroxy-(5Z,8Z,11Z)-tetradecatrienoyl-CoA -> H+ + NADH + 3-oxo-(5Z,8Z,11Z)-tetradecatrienoyl-CoA | mitochondrion | - | Hadha | -
acetyl-CoA C-acyltransferase (n-3,C14:3) | CoA + 3-oxo-(5Z,8Z,11Z)-tetradecatrienoyl-CoA -> acetyl-coa + cis,cis,cis-3,6,9-dodecatrienoyl-coa | mitochondrion | - | Acaa2 or Hadhb | -
Dodecenoyl-CoA isomerase (n-3,C12:3) | (2e,6z,9z)-dodecatrienoyl-coa <-> cis,cis,cis-3,6,9-dodecatrienoyl-coa | mitochondrion | - | Eci2 or Eci1 | -
Hydrolysis of 7, 10, 13-Hexadecatrienoylcoa to 7, 10, 13-Hexadecatrienoic Acid | h2o + (7Z,10Z,13Z)-hexadecatrienoyl-CoA -> CoA + H+ + (z,z,z)-7,10,13-hexadecatrienoic acid | mitochondrion | - | Acot7 or LOC100761464 or Acot13 | -
Enoyl Coenzyme A Hydratase | 8 h2o + 8 CoA + 8 NAD+ + 5 FAD + (9Z,12Z,15Z-Octadecatrienoyl) coenzyme A -> 9 acetyl-coa + 8 H+ + 8 NADH + 5 FADH2 | mitochondrion | - | Hsd17b10 or Acadvl or Acadl or Acadm or Echs1 or Hadhb or Acaa2 or Acad9 | -
carnitine O-palmitoyltransferase | l-carnitine + gamma-linolenoyl-coa <-> CoA + gamma-linolenyl carnitine | cytosol | - | Cpt1c or Cpt1b or Cpt1a | -
transport into the mitochondria (carnitine) | gamma-linolenyl carnitine [cytosol] -> gamma-linolenyl carnitine [mitochondrion] | several | - | Slc25a20 | -
carnitine transferase | CoA + gamma-linolenyl carnitine -> l-carnitine + gamma-linolenoyl-coa | mitochondrion | - | Cpt2 | -
carnitine O-palmitoyltransferase | l-carnitine + nervonyl coenzyme a <-> CoA + nervonyl carnitine; cis-15-tetracosenoyl carnitin 24:1 cis, | cytosol | - | Cpt1c or Cpt1b or Cpt1a | -
transport into the mitochondria (carnitine) | nervonyl carnitine; cis-15-tetracosenoyl carnitin 24:1 cis, [cytosol] -> nervonyl carnitine; cis-15-tetracosenoyl carnitin 24:1 cis, [mitochondrion] | several | - | Slc25a20 | -
carnitine transferase | CoA + nervonyl carnitine; cis-15-tetracosenoyl carnitin 24:1 cis, -> l-carnitine + nervonyl coa; (z)-tetracos-15-enoyl coa | mitochondrion | - | Cpt2 | -
transport of 11-octadecenoyl carnitine into the mitochondrial matrix | l-carnitine + cis-vaccenoyl CoA <-> CoA + 11-octadecenoyl carnitine | cytosol | - | Cpt1a or Cpt1b or Cpt1c | -
transport of 11-octadecenoyl carnitine into the mitochondrial matrix | 11-octadecenoyl carnitine [cytosol] <-> 11-octadecenoyl carnitine [mitochondrion] | several | - | Slc25a20 | -
transport of 11-octadecenoyl carnitine into the mitochondrial matrix | CoA + 11-octadecenoyl carnitine -> l-carnitine + cis-vaccenoyl CoA | mitochondrion | - | Cpt2 | -
carnitine fatty-acyl transferase | l-carnitine + pentadecanoyl coenzyme a <-> CoA + pendtadenoyl carnitine | cytosol | - | Cpt1a or Cpt1b or Cpt1c | -
pentadecanoate transport into the mitochondria | pendtadenoyl carnitine [cytosol] -> pendtadenoyl carnitine [mitochondrion] | several | - | Slc25a20 | -
pentadecanoate transport into the mitochondria | CoA + pendtadenoyl carnitine -> l-carnitine + pentadecanoyl coenzyme a | mitochondrion | - | Cpt2 | -
Malonylcoa->Malonylcarnitine | H+ + l-carnitine + malonyl coa c24h33n7o19p3s <-> CoA + Malonylcarnitine | cytosol | - | Cpt1b or Cpt1a or Cpt1c or Cpt2 | -
carnitine fatty-acyl transferase | l-carnitine + rtotal2coa c <-> CoA + rtotal2crn | cytosol | - | Cpt1c or Cpt1b or Cpt1a | -
R group transport into the mitochondria | rtotal2crn [cytosol] -> rtotal2crn [mitochondrion] | several | - | Slc25a20 | -
R group transport into the mitochondria | CoA + rtotal2crn -> l-carnitine + rtotal2coa | mitochondrion | - | Cpt2 | -
carnitine fatty-acyl transferase | l-carnitine + rtotal3coa c <-> CoA + rtotal3crn c | cytosol | - | Cpt1c or Cpt1b or Cpt1a | -
R group transport into the mitochondria | rtotal3crn c [cytosol] -> rtotal3crn c [mitochondrion] | several | - | Slc25a20 | -
R group transport into the mitochondria | CoA + rtotal3crn c -> l-carnitine + rtotal3coa c | mitochondrion | - | Cpt2 | -
carnitine fatty-acyl transferase | rtotalcoa c + l-carnitine <-> CoA + rtotalcrn | cytosol | - | Cpt1c or Cpt1b or Cpt1a | -
R group transport into the mitochondria | rtotalcrn [cytosol] -> rtotalcrn [mitochondrion] | several | - | Slc25a20 | -
R group transport into the mitochondria | CoA + rtotalcrn -> l-carnitine + rtotalcoa | mitochondrion | - | Cpt2 | -
carnitine O-palmitoyltransferase | l-carnitine + stearidonyl coenzyme a <-> CoA + stearidonyl carnitine | cytosol | - | Cpt1c or Cpt1b or Cpt1a | -
transport into the mitochondria (carnitine) | stearidonyl carnitine [cytosol] -> stearidonyl carnitine [mitochondrion] | several | - | Slc25a20 | -
carnitine transferase | CoA + stearidonyl carnitine -> l-carnitine + stearidonyl coenzyme a | mitochondrion | - | Cpt2 | -
carnitine O-palmitoyltransferase | l-carnitine + tetracosapentaenoyl coenzyme a, n-3 <-> CoA + tetracosapentaenoyl carnitine 3 | cytosol | - | Cpt1c or Cpt1b or Cpt1a | -
transport into the mitochondria (carnitine) | tetracosapentaenoyl carnitine 3 [cytosol] -> tetracosapentaenoyl carnitine 3 [mitochondrion] | several | - | Slc25a20 | -
carnitine transferase | CoA + tetracosapentaenoyl carnitine 3 -> l-carnitine + tetracosapentaenoyl coenzyme a, n-3 | mitochondrion | - | Cpt2 | -
carnitine O-palmitoyltransferase | l-carnitine + tetracosapentaenoyl coenzyme a, n-6 <-> CoA + tetracosapentaenoyl carnitine 6 | cytosol | - | Cpt1c or Cpt1b or Cpt1a | -
transport into the mitochondria (carnitine) | tetracosapentaenoyl carnitine 6 [cytosol] -> tetracosapentaenoyl carnitine 6 [mitochondrion] | several | - | Slc25a20 | -
carnitine transferase | CoA + tetracosapentaenoyl carnitine 6 -> l-carnitine + tetracosapentaenoyl coenzyme a, n-6 | mitochondrion | - | Cpt2 | -
acyl-CoA dehydrogenase (n-6,C24:5) | FAD + tetracosapentaenoyl coenzyme a, n-6 -> FADH2 + (6Z,9Z,12Z,15Z)-tetracosahexaenoyl-CoA | mitochondrion | - | Acadvl | -
3-hydroxyacyl-CoA dehydratase (n-6,C24:5) | h2o + (6Z,9Z,12Z,15Z)-tetracosahexaenoyl-CoA <-> (S)-3-hydroxy-(6Z,9Z,12Z,15Z,18Z)-tetracosapentaenoyl-CoA | mitochondrion | - | Hadha | -
3-hydroxyacyl-CoA dehydrogenase (n-6,C24:5) | NAD+ + (S)-3-hydroxy-(6Z,9Z,12Z,15Z,18Z)-tetracosapentaenoyl-CoA -> H+ + NADH + (6Z,9Z,12Z,15Z,18Z)-3-oxotetracosapentaenoyl-CoA(4-) | mitochondrion | - | Hadha | -
acetyl-CoA C-acyltransferase (n-6,C24:5) | CoA + (6Z,9Z,12Z,15Z,18Z)-3-oxotetracosapentaenoyl-CoA(4-) -> acetyl-coa + docosa-4,7,10,13,16-pentaenoyl coenzyme a | mitochondrion | - | Acaa2 or Hadhb | -
carnitine O-palmitoyltransferase | l-carnitine + tetracosatetraenoyl coenzyme a <-> CoA + tetracosatetraenoyl carnitine | cytosol | - | Cpt1c or Cpt1b or Cpt1a | -
transport into the mitochondria (carnitine) | tetracosatetraenoyl carnitine [cytosol] -> tetracosatetraenoyl carnitine [mitochondrion] | several | - | Slc25a20 | -
carnitine transferase | CoA + tetracosatetraenoyl carnitine -> l-carnitine + tetracosatetraenoyl coenzyme a | mitochondrion | - | Cpt2 | -
acyl-CoA dehydrogenase (n-6,C24:4) | FAD + tetracosatetraenoyl coenzyme a -> FADH2 + 2-trans-9,12,15,18-all-cis-tetracosapentaenoyl-coa | mitochondrion | - | Acadvl | -
3-hydroxyacyl-CoA dehydratase (n-6,C24:4) | h2o + 2-trans-9,12,15,18-all-cis-tetracosapentaenoyl-coa <-> 3(s)-hydroxy-tetracosa-12,15,18,21-all-cis-tetraenoyl-coa | mitochondrion | - | Hadha | -
3-hydroxyacyl-CoA dehydrogenase (n-6,C24:4) | NAD+ + 3(s)-hydroxy-tetracosa-12,15,18,21-all-cis-tetraenoyl-coa -> H+ + NADH + 3-oxo-tetracosa-9,12,15,18-all-cis-tetraenoyl-coa | mitochondrion | - | Hadha | -
acetyl-CoA C-acyltransferase (n-6,C24:4) | CoA + 3-oxo-tetracosa-9,12,15,18-all-cis-tetraenoyl-coa -> acetyl-coa + adrenyl coenzyme a | mitochondrion | - | Acaa2 or Hadhb | -
carnitine O-palmitoyltransferase | l-carnitine + timnodonyl coenzyme a <-> CoA + O-timnodonyl-L-carnitine | cytosol | - | Cpt1b or Cpt1a or Cpt1c or Cpt2 | -
transport into the mitochondria (carnitine) | O-timnodonyl-L-carnitine [cytosol] -> O-timnodonyl-L-carnitine [mitochondrion] | several | - | Slc25a20 | -
carnitine transferase | CoA + O-timnodonyl-L-carnitine -> l-carnitine + timnodonyl coenzyme a | mitochondrion | - | Cpt2 | -
Production of Myristoylcarnitine | l-carnitine + tetradecanoyl-coa (n-c14:0coa) <-> CoA + tetradecanoylcarnitine | cytosol | - | Cpt1b or Cpt1a or Cpt1c or Cpt2 | -
transport into the mitochondria (carnitine) | tetradecanoylcarnitine [cytosol] -> tetradecanoylcarnitine [mitochondrion] | several | - | Slc25a20 | -
acyl-CoA thioesterase (C18:32) | h2o + (9Z,12Z,15Z-Octadecatrienoyl) coenzyme A -> H+ + CoA + alpha-linolenic acid, c18:3, n-3 | cytosol | - | Acot7 or Acot11 or Acot13 or LOC100773433 | -
fatty-acid--CoA ligase | atp c10h12n5o13p3 + CoA + alpha-linolenic acid, c18:3, n-3 -> amp c10h12n5o7p + diphosphate + (9Z,12Z,15Z-Octadecatrienoyl) coenzyme A | cytosol | 6.2.1.3 | Acsl1 or Acsl3 or Acsbg1 or Acsl4 or Acsl6 or LOC100772169 or Acsbg2 or Acsl5 or LOC100773414 or Slc27a3 | -
HMR 2472 | H+ + o2 + NADPH + (9Z,12Z,15Z-Octadecatrienoyl) coenzyme A -> 2 h2o + NADP+ + stearidonyl coenzyme a | cytosol | - | Fads2 or Fads1 or Fads3 | -
fatty-acid--CoA ligase | atp c10h12n5o13p3 + CoA + stearidonic acid c18:4, n-3 <-> amp c10h12n5o7p + diphosphate + stearidonyl coenzyme a | cytosol | - | Acsl1 or Acsl3 or Acsbg1 or Acsl4 or Acsl6 or LOC100772169 or Acsbg2 or Acsl5 or LOC100773414 or Slc27a3 | -
acyl-CoA thioesterase (C18:4) | h2o + stearidonyl coenzyme a -> H+ + CoA + stearidonic acid c18:4, n-3 | cytosol | - | Acot7 or Acot11 or Acot13 or LOC100773433 | -
Long-Chain-Fatty-Acid---Coa Ligase | atp c10h12n5o13p3 + 8 H+ + CoA + stearidonic acid c18:4, n-3 -> amp c10h12n5o7p + diphosphate + stearoyl-coa (n-c18:0coa) | cytosol | - | Slc27a1 or Slc27a4 or Acsl4 or Acsl3 or Acsbg2 or Slc27a2 or Acsl1 or Acsl6 or Acsl5 or Acsbg1 or Slc27a3 | -
Stearoyl Coenzyme A 9-Desaturase | H+ + o2 + NADPH + stearoyl-coa (n-c18:0coa) -> 2 h2o + NADP+ + (7Z)-octadecenoyl-CoA | cytosol | - | LOC100750890 or Scd5 | -
Palmitoyl Coenzyme A Hydrolase | h2o + (7Z)-octadecenoyl-CoA -> H+ + CoA + 7z-octadecenoic acid | cytosol | - | LOC100753222 or LOC100753824 or Acot7 or Baat or LOC100756541 or Them5 or Them4 or LOC100772859 or LOC100773433 or LOC118238884 | -
Long-Chain-Fatty-Acid Coenzyme A Ligase | atp c10h12n5o13p3 + CoA + 7z-octadecenoic acid <-> amp c10h12n5o7p + diphosphate + 13z-octadecenoyl coenzyme a | cytosol | - | Acsl4 or Acsbg1 or Acsl3 or Acsbg2 or Slc27a2 or Acsl1 or Acsl6 or Acsl5 | -
Long-Chain-Fatty-Acid Coenzyme A Ligase | atp c10h12n5o13p3 + CoA + 13z-octadecenoic acid <-> amp c10h12n5o7p + diphosphate + 13z-octadecenoyl coenzyme a | cytosol | - | Acsl4 or Acsbg1 or Acsl3 or Acsbg2 or Slc27a2 or Acsl1 or Acsl6 or Acsl5 | -
Palmitoyl Coenzyme A Hydrolase | h2o + 13z-octadecenoyl coenzyme a -> H+ + CoA + 13z-octadecenoic acid | cytosol | - | LOC100753222 or LOC100753824 or Acot7 or Baat or LOC100756541 or Them5 or Them4 or LOC100772859 or LOC100773433 or LOC118238884 | -
Very-Long-Chain 3-Oxoacyl Coenzyme A Synthase | H+ + malonyl coa c24h33n7o19p3s + (7Z)-octadecenoyl-CoA -> co2 + CoA + (9Z)-3-oxoicosenoyl-CoA(4-) | cytosol | - | Elovl5 or Elovl1 or Elovl4 or Elovl3 or Elovl7 or LOC100763438 or Elovl2 | -
Very-Long-Chain 3-Oxoacyl Coenzyme A Reductase | H+ + NADPH + (9Z)-3-oxoicosenoyl-CoA(4-) -> NADP+ + 3(s)-hydroxy-9-cis-eicosenoyl coenzyme a | cytosol | - | Hsd17b12 | -
Very-Long-Chain (3R)-3-Hydroxyacyl Coenzyme A Dehydratase | 3(s)-hydroxy-9-cis-eicosenoyl coenzyme a -> h2o + trans,cis-2,9-eicosadienoyl coenzyme a | cytosol | - | Hacd3 or Higd2a or Hacd1 or Hacd4 or Hacd2 | -
Very-Long-Chain Enoyl Coenzyme A Reductase | H+ + NADPH + trans,cis-2,9-eicosadienoyl coenzyme a -> NADP+ + 9z-eicosenoyl coenzyme a | cytosol | - | Tecr or Tecrl | -
Long-Chain-Fatty-Acid Coenzyme A Ligase | atp c10h12n5o13p3 + CoA + 9z-eicosenoic acid <-> amp c10h12n5o7p + diphosphate + 9z-eicosenoyl coenzyme a | cytosol | - | Acsl4 or Acsbg1 or Acsl3 or Acsbg2 or Slc27a2 or Acsl1 or Acsl6 or Acsl5 | -
Palmitoyl Coenzyme A Hydrolase | h2o + 9z-eicosenoyl coenzyme a -> H+ + CoA + 9z-eicosenoic acid | cytosol | - | LOC100753222 or LOC100753824 or Acot7 or Baat or LOC100756541 or Them5 or Them4 or LOC100772859 or LOC100773433 or LOC118238884 | -
Very-Long-Chain 3-Oxoacyl Coenzyme A Synthase | H+ + malonyl coa c24h33n7o19p3s + 9z-eicosenoyl coenzyme a -> co2 + CoA + 3-oxo-11cis-docosenoyl coenzyme a | cytosol | - | Elovl5 or Elovl1 or Elovl4 or Elovl3 or Elovl7 or LOC100763438 or Elovl2 | -
Very-Long-Chain 3-Oxoacyl Coenzyme A Reductase | H+ + NADPH + 3-oxo-11cis-docosenoyl coenzyme a -> NADP+ + 3(s)-hydroxy-11cis-docosenoyl coenzyme a | cytosol | - | Hsd17b12 | -
Very-Long-Chain (3R)-3-Hydroxyacyl Coenzyme A Dehydratase | 3(s)-hydroxy-11cis-docosenoyl coenzyme a -> h2o + trans,cis-2,11-docosadienoyl coenzyme a | cytosol | - | Hacd3 or Higd2a or Hacd1 or Hacd4 or Hacd2 | -
Very-Long-Chain Enoyl Coenzyme A Reductase | H+ + NADPH + trans,cis-2,11-docosadienoyl coenzyme a -> NADP+ + 11z-docosenoyl coenzyme a | cytosol | - | Tecr or Tecrl | -
Long-Chain-Fatty-Acid Coenzyme A Ligase | atp c10h12n5o13p3 + CoA + 11z-docosenoic acid <-> amp c10h12n5o7p + diphosphate + 11z-docosenoyl coenzyme a | cytosol | - | Acsl4 or Acsbg1 or Acsl3 or Acsbg2 or Slc27a2 or Acsl1 or Acsl6 or Acsl5 | -
Palmitoyl Coenzyme A Hydrolase | h2o + 11z-docosenoyl coenzyme a -> H+ + CoA + 11z-docosenoic acid | cytosol | - | LOC100753222 or LOC100753824 or Acot7 or Baat or LOC100756541 or Them5 or Them4 or LOC100772859 or LOC100773433 or LOC118238884 | -
acyl-CoA thioesterase (C18:0) | h2o + stearoyl-coa (n-c18:0coa) -> H+ + CoA + octadecanoate (n-c18:0) | cytosol | - | Acot7 or Acot11 or Acot13 or LOC100773433 | -
C180 fatty acid activation | atp c10h12n5o13p3 + CoA + octadecanoate (n-c18:0) -> amp c10h12n5o7p + diphosphate + stearoyl-coa (n-c18:0coa) | cytosol | - | Acsl1 or Acsl3 or Acsbg1 or Acsl4 or Acsl6 or LOC100772169 or Acsbg2 or Acsl5 or LOC100773414 or Slc27a3 | -
RE0565 | H+ + stearoyl-coa (n-c18:0coa) + malonyl coa c24h33n7o19p3s -> co2 + CoA + 3-oxoicosanoyl-coa(4-) | cytosol | 2.3.1.199 | Elovl4 or LOC100763438 or Elovl5 or Elovl2 | -
RE0566 | H+ + NADPH + 3-oxoicosanoyl-coa(4-) <-> NADP+ + 3-hydroxyeicosanoyl-coa (4-) | cytosol | - | - | -
RE0567 | 3-hydroxyeicosanoyl-coa (4-) <-> h2o + trans-2-icosenoyl-CoA(4-) | cytosol | - | - | -
RE0568 | H+ + NADPH + trans-2-icosenoyl-CoA(4-) <-> NADP+ + arachidyl coenzyme a | cytosol | - | Rpl14 | -
RE0569 | H+ + arachidyl coenzyme a + malonyl coa c24h33n7o19p3s -> co2 + CoA + 3-oxodocosanoyl-coa(4-) | cytosol | - | Elovl4 or LOC100763438 or Elovl5 or Elovl2 | -
RE0570 | H+ + NADPH + 3-oxodocosanoyl-coa(4-) <-> NADP+ + 3-hydroxydocosanoyl-coa (4-) | cytosol | 1.1.1.330 | - | -
RE0571 | 3-hydroxydocosanoyl-coa (4-) <-> h2o + (2e)-docosenoyl coenzyme a | cytosol | 4.2.1.134 | - | -
Very-Long-Chain Enoyl Coenzyme A Reductase | H+ + NADPH + (2e)-docosenoyl coenzyme a -> NADP+ + docosanoyl coenzyme a | cytosol | - | Tecr or Tecrl | -
Very-Long-Chain 3-Oxoacyl Coenzyme A Synthase | H+ + malonyl coa c24h33n7o19p3s + docosanoyl coenzyme a -> co2 + CoA + 3-oxotetracosanoyl-coa | cytosol | - | Elovl5 or Elovl1 or Elovl4 or Elovl3 or Elovl7 or LOC100763438 or Elovl2 | -
RE0574 | H+ + NADPH + 3-oxotetracosanoyl-coa <-> NADP+ + 3-hydroxytetracosanoyl-coa | cytosol | 1.1.1.330 | - | -
RE0575 | 3-hydroxytetracosanoyl-coa <-> h2o + (2e)-tetracosenoyl-coa | cytosol | - | - | -
RE0576 | H+ + NADPH + (2e)-tetracosenoyl-coa <-> NADP+ + Lignoceroyl coenzyme A | cytosol | - | - | -
Very-Long-Chain 3-Oxoacyl Coenzyme A Synthase | H+ + Lignoceroyl coenzyme A + malonyl coa c24h33n7o19p3s -> co2 + CoA + 3-oxohexacosyl coenzyme a | cytosol | - | Elovl5 or Elovl1 or Elovl4 or Elovl3 or Elovl7 or LOC100763438 or Elovl2 | -
Very-Long-Chain 3-Oxoacyl Coenzyme A Reductase | H+ + NADPH + 3-oxohexacosyl coenzyme a -> NADP+ + 3-hydroxyhexacosanoyl coenzyme a | cytosol | - | Hsd17b12 | -
Very-Long-Chain (3R)-3-Hydroxyacyl Coenzyme A Dehydratase | 3-hydroxyhexacosanoyl coenzyme a -> h2o + (2e)-hexacosenoyl coenzyme a | cytosol | - | Hacd3 or Higd2a or Hacd1 or Hacd4 or Hacd2 | -
Very-Long-Chain Enoyl Coenzyme A Reductase | H+ + NADPH + (2e)-hexacosenoyl coenzyme a -> NADP+ + hexacosanoyl coa n c260coa c47h82n7o17p3s | cytosol | - | Tecr or Tecrl | -
fatty-acid--CoA ligase (n-C26:0) | atp c10h12n5o13p3 + CoA + Hexacosanoic acid <-> amp c10h12n5o7p + diphosphate + hexacosanoyl coa n c260coa c47h82n7o17p3s | cytosol | - | Slc27a5 | -
Palmitoyl Coenzyme A Hydrolase | h2o + hexacosanoyl coa n c260coa c47h82n7o17p3s -> H+ + CoA + Hexacosanoic acid | cytosol | - | LOC100753222 or LOC100753824 or Acot7 or Baat or LOC100756541 or Them5 or Them4 or LOC100772859 or LOC100773433 or LOC118238884 | -
acyl-CoA thioesterase (C24:0) | h2o + Lignoceroyl coenzyme A -> H+ + CoA + lignoceric acid | cytosol | - | Acot7 or Acot11 or Acot13 or LOC100773433 or Acot6 | -
fatty-acid--CoA ligase | atp c10h12n5o13p3 + CoA + lignoceric acid -> amp c10h12n5o7p + diphosphate + Lignoceroyl coenzyme A | cytosol | - | Acsf3 or Slc27a1 or Acsbg2 or LOC100773414 or Slc27a2 or Slc27a3 or Slc27a4 or Slc27a5 or Slc27a6 | -
acyl-CoA thioesterase (C22:0) | h2o + docosanoyl coenzyme a -> H+ + CoA + behenate, docosanoate | cytosol | - | Acot7 or Acot11 or Acot13 or LOC100773433 or Acot6 | -
acyl-CoA thioesterase (C20:0) | h2o + arachidyl coenzyme a -> H+ + CoA + arachidic acid | cytosol | - | Acot7 or Acot13 or LOC100773433 | -
fatty-acid--CoA ligase | atp c10h12n5o13p3 + CoA + arachidic acid -> amp c10h12n5o7p + diphosphate + arachidyl coenzyme a | cytosol | - | Acsl1 or Acsl3 or Acsl4 or Acsl5 or Acsl6 or Acsbg2 or LOC100773414 | -
RE3110 | H+ + stearidonyl coenzyme a + malonyl coa c24h33n7o19p3s -> co2 + CoA + 3-oxo-eicosa-8,11,14,17-all-cis-tetraenoyl-coa | cytosol | - | Elovl4 or LOC100763438 or Elovl5 or Elovl2 | -
RE3112 | H+ + NADPH + 3-oxo-eicosa-8,11,14,17-all-cis-tetraenoyl-coa <-> NADP+ + 3(s)-hydroxy-all-cis-8,11,14,17-eicosatetraenoyl-coa | cytosol | - | - | -
RE3113 | 3(s)-hydroxy-all-cis-8,11,14,17-eicosatetraenoyl-coa <-> h2o + eicosa-2e,8z,11z,14z,17z-pentaenoyl-coa | cytosol | - | - | -
RE3106 | H+ + NADPH + eicosa-2e,8z,11z,14z,17z-pentaenoyl-coa <-> NADP+ + eicosatetranoyl coenzyme a | cytosol | - | - | -
Palmitoyl Coenzyme A Hydrolase | h2o + eicosatetranoyl coenzyme a -> H+ + CoA + eicosatetranoic acid | cytosol | - | LOC100753222 or LOC100753824 or Acot7 or Baat or LOC100756541 or Them5 or Them4 or LOC100772859 or LOC100773433 or LOC118238884 | -
fatty-acid--CoA ligase | atp c10h12n5o13p3 + CoA + eicosatetranoic acid -> amp c10h12n5o7p + diphosphate + eicosatetranoyl coenzyme a | cytosol | - | Acsl1 or Acsl3 or Acsl4 or Acsl5 or Acsl6 or Acsbg1 or Slc27a6 | -
HMR 2484 | H+ + o2 + NADPH + eicosatetranoyl coenzyme a -> 2 h2o + NADP+ + timnodonyl coenzyme a | cytosol | - | Fads2 or Fads1 or Fads3 | -
Palmitoyl Coenzyme A Hydrolase | h2o + timnodonyl coenzyme a -> H+ + CoA + 5,8,11,14,17-eicosapentenoic acid | cytosol | - | LOC100753222 or LOC100753824 or Acot7 or Baat or LOC100756541 or Them5 or Them4 or LOC100772859 or LOC100773433 or LOC118238884 | -
fatty-acid--CoA ligase | atp c10h12n5o13p3 + CoA + 5,8,11,14,17-eicosapentenoic acid -> amp c10h12n5o7p + diphosphate + timnodonyl coenzyme a | cytosol | - | Acsl1 or Acsl3 or Acsl4 or Acsl5 or Acsl6 or Acsbg1 or Slc27a6 | -
RE3120 | H+ + timnodonyl coenzyme a + malonyl coa c24h33n7o19p3s -> co2 + CoA + 3-oxo-docosa-7,10,13,16,19-all-cis-pentaenoyl-coa | cytosol | - | Elovl4 or LOC100763438 or Elovl5 or Elovl2 | -
RE3121 | H+ + NADPH + 3-oxo-docosa-7,10,13,16,19-all-cis-pentaenoyl-coa <-> NADP+ + 3(s)-hydroxy-docosa-7,10,13,16,19-all-cis-pentaenoyl-coa | cytosol | - | - | -
RE3122 | 3(s)-hydroxy-docosa-7,10,13,16,19-all-cis-pentaenoyl-coa <-> h2o + 2-trans-7,10,13,16,19-all-cis-docosahexaenoyl-coa | cytosol | - | - | -
RE3119 | H+ + NADPH + 2-trans-7,10,13,16,19-all-cis-docosahexaenoyl-coa <-> NADP+ + clupanodonyl coa | cytosol | - | - | -
Palmitoyl Coenzyme A Hydrolase | h2o + clupanodonyl coa -> H+ + CoA + clupanodonic acid | cytosol | - | LOC100753222 or LOC100753824 or Acot7 or Baat or LOC100756541 or Them5 or Them4 or LOC100772859 or LOC100773433 or LOC118238884 | -
fatty-acid--CoA ligase | atp c10h12n5o13p3 + CoA + clupanodonic acid -> amp c10h12n5o7p + diphosphate + clupanodonyl coa | cytosol | - | Acsl1 or Acsl3 or Slc27a2 or Slc27a2 or Acsl4 or Acsl6 or LOC100772169 or Acsbg2 or Acsl5 or LOC100773414 | -
Prostaglandin-Endoperoxide Synthase | H+ + 2 o2 + NADPH + 5,8,11,14,17-eicosapentenoic acid -> h2o + NADP+ + pgh3 | cytosol | - | Ptgs2 or Ptgs1 or Tbcb | -
RE3170 | H+ + eicosatetranoyl coenzyme a + malonyl coa c24h33n7o19p3s -> co2 + CoA + 3-oxo-docosa-10,13,16,19-all-cis-tetraenoyl-coa | cytosol | - | Elovl4 or LOC100763438 or Elovl5 or Elovl2 | -
RE3171 | H+ + NADPH + 3-oxo-docosa-10,13,16,19-all-cis-tetraenoyl-coa <-> NADP+ + 3(s)-hydroxy-docosa-10,13,16,19-all-cis-tetraenoyl-coa | cytosol | - | - | -
RE3172 | 3(s)-hydroxy-docosa-10,13,16,19-all-cis-tetraenoyl-coa <-> h2o + trans,cis,cis,cis,cis-2,10,13,16,19-docosapentaenoyl-coa | cytosol | - | - | -
RE3169 | H+ + NADPH + trans,cis,cis,cis,cis-2,10,13,16,19-docosapentaenoyl-coa <-> NADP+ + all-cis-10,13,16,19-docosatetraenoyl-coa | cytosol | - | - | -
Long-Chain-Fatty-Acid Coenzyme A Ligase | atp c10h12n5o13p3 + CoA + 10z,13z,16z,19z-docosatetraenoic acid <-> amp c10h12n5o7p + diphosphate + all-cis-10,13,16,19-docosatetraenoyl-coa | cytosol | - | Acsl4 or Acsbg1 or Acsl3 or Acsbg2 or Slc27a2 or Acsl1 or Acsl6 or Acsl5 | -
Palmitoyl Coenzyme A Hydrolase | h2o + all-cis-10,13,16,19-docosatetraenoyl-coa -> H+ + CoA + 10z,13z,16z,19z-docosatetraenoic acid | cytosol | - | LOC100753222 or LOC100753824 or Acot7 or Baat or LOC100756541 or Them5 or Them4 or LOC100772859 or LOC100773433 or LOC118238884 | -
RE3174 | H+ + malonyl coa c24h33n7o19p3s + all-cis-10,13,16,19-docosatetraenoyl-coa -> co2 + CoA + 3-oxo-tetracosa-12,15,18,21-all-cis-tetraenoyl-coa | cytosol | - | Elovl4 or LOC100763438 or Elovl5 or Elovl2 | -
Very-Long-Chain 3-Oxoacyl Coenzyme A Synthase | H+ + (9Z,12Z,15Z-Octadecatrienoyl) coenzyme A + malonyl coa c24h33n7o19p3s -> co2 + CoA + 3-oxoeicosa-cis,cis,cis-11,14,17-trienoyl coenzyme a | cytosol | - | Elovl5 or Elovl1 or Elovl4 or Elovl3 or Elovl7 or LOC100763438 or Elovl2 | -
Very-Long-Chain 3-Oxoacyl Coenzyme A Reductase | H+ + NADPH + 3-oxoeicosa-cis,cis,cis-11,14,17-trienoyl coenzyme a -> NADP+ + (3s)-hydroxy-eicosa-cis,cis,cis-11,14,17-trienoyl coenzyme a | cytosol | - | Hsd17b12 | -
Very-Long-Chain (3R)-3-Hydroxyacyl Coenzyme A Dehydratase | (3s)-hydroxy-eicosa-cis,cis,cis-11,14,17-trienoyl coenzyme a -> h2o + trans,cis,cis,cis-2,11,14,17-eicosatetraenoyl coenzyme a | cytosol | - | Hacd3 or Higd2a or Hacd1 or Hacd4 or Hacd2 | -
Very-Long-Chain Enoyl Coenzyme A Reductase | H+ + NADPH + trans,cis,cis,cis-2,11,14,17-eicosatetraenoyl coenzyme a -> NADP+ + 11z,14z,17z-eicosatrienoyl coenzyme a | cytosol | - | Tecr or Tecrl | -
Long-Chain-Fatty-Acid Coenzyme A Ligase | atp c10h12n5o13p3 + CoA + 11z,14z,17z-eicosatrienoic acid <-> amp c10h12n5o7p + diphosphate + 11z,14z,17z-eicosatrienoyl coenzyme a | cytosol | - | Acsl4 or Acsbg1 or Acsl3 or Acsbg2 or Slc27a2 or Acsl1 or Acsl6 or Acsl5 | -
Palmitoyl Coenzyme A Hydrolase | h2o + 11z,14z,17z-eicosatrienoyl coenzyme a -> H+ + CoA + 11z,14z,17z-eicosatrienoic acid | cytosol | - | LOC100753222 or LOC100753824 or Acot7 or Baat or LOC100756541 or Them5 or Them4 or LOC100772859 or LOC100773433 or LOC118238884 | -
Very-Long-Chain 3-Oxoacyl Coenzyme A Synthase | H+ + malonyl coa c24h33n7o19p3s + 11z,14z,17z-eicosatrienoyl coenzyme a -> co2 + CoA + 3-oxo-docosa-13,16,19-all-cis-trienoyl coenzyme a | cytosol | - | Elovl5 or Elovl1 or Elovl4 or Elovl3 or Elovl7 or LOC100763438 or Elovl2 | -
Very-Long-Chain 3-Oxoacyl Coenzyme A Reductase | H+ + NADPH + 3-oxo-docosa-13,16,19-all-cis-trienoyl coenzyme a -> NADP+ + 3(s)-hydroxy-docosa-13,16,19-all-cis-trienoyl coenzyme a | cytosol | - | Hsd17b12 | -
Very-Long-Chain (3R)-3-Hydroxyacyl Coenzyme A Dehydratase | 3(s)-hydroxy-docosa-13,16,19-all-cis-trienoyl coenzyme a -> h2o + trans,cis,cis,cis-2,13,16,19-docosatetraenoyl coenzyme a | cytosol | - | Hacd3 or Higd2a or Hacd1 or Hacd4 or Hacd2 | -
Very-Long-Chain Enoyl Coenzyme A Reductase | H+ + NADPH + trans,cis,cis,cis-2,13,16,19-docosatetraenoyl coenzyme a -> NADP+ + 13z,16z,19z-docosatrienoyl coenzyme a | cytosol | - | Tecr or Tecrl | -
Long-Chain-Fatty-Acid Coenzyme A Ligase | atp c10h12n5o13p3 + CoA + 13z,16z,19z-docosatrienoic acid <-> amp c10h12n5o7p + diphosphate + 13z,16z,19z-docosatrienoyl coenzyme a | cytosol | - | Acsl4 or Acsbg1 or Acsl3 or Acsbg2 or Slc27a2 or Acsl1 or Acsl6 or Acsl5 | -
Palmitoyl Coenzyme A Hydrolase | h2o + 13z,16z,19z-docosatrienoyl coenzyme a -> H+ + CoA + 13z,16z,19z-docosatrienoic acid | cytosol | - | LOC100753222 or LOC100753824 or Acot7 or Baat or LOC100756541 or Them5 or Them4 or LOC100772859 or LOC100773433 or LOC118238884 | -
acyl-coenzyme A thioesterase (n-C18:1CoA) | h2o + cis-vaccenoyl CoA -> H+ + CoA + vaccenic acid | cytosol | - | Acot7 or Acot11 or Acot13 or Acot12 or Them4 | -
fatty-acid--CoA ligase (n-C18:12) | atp c10h12n5o13p3 + CoA + vaccenic acid -> amp c10h12n5o7p + diphosphate + cis-vaccenoyl CoA | cytosol | - | Acsl1 or Acsl3 or Acsbg1 or Acsl4 or Acsl6 or LOC100772169 or Acsbg2 or Acsl5 or LOC100773414 or Slc27a3 | -
Very-Long-Chain 3-Oxoacyl Coenzyme A Synthase | H+ + cis-vaccenoyl CoA + malonyl coa c24h33n7o19p3s -> co2 + CoA + (13Z)-3-oxoicosenoyl-CoA(4-) | cytosol | - | Elovl5 or Elovl1 or Elovl4 or Elovl3 or Elovl7 or LOC100763438 or Elovl2 | -
Very-Long-Chain 3-Oxoacyl Coenzyme A Reductase | H+ + NADPH + (13Z)-3-oxoicosenoyl-CoA(4-) -> NADP+ + 3(s)-hydroxy-13-cis-eicosenoyl coenzyme a | cytosol | - | Hsd17b12 | -
Very-Long-Chain (3R)-3-Hydroxyacyl Coenzyme A Dehydratase | 3(s)-hydroxy-13-cis-eicosenoyl coenzyme a -> h2o + trans,cis-2,13-eicosadienoyl coenzyme a | cytosol | - | Hacd3 or Higd2a or Hacd1 or Hacd4 or Hacd2 | -
Very-Long-Chain Enoyl Coenzyme A Reductase | H+ + NADPH + trans,cis-2,13-eicosadienoyl coenzyme a -> NADP+ + 13z-eicosenoyl coenzyme a | cytosol | - | Tecr or Tecrl | -
Long-Chain-Fatty-Acid Coenzyme A Ligase | atp c10h12n5o13p3 + CoA + 13z-eicosenoic acid <-> amp c10h12n5o7p + diphosphate + 13z-eicosenoyl coenzyme a | cytosol | - | Acsl4 or Acsbg1 or Acsl3 or Acsbg2 or Slc27a2 or Acsl1 or Acsl6 or Acsl5 | -
Palmitoyl Coenzyme A Hydrolase | h2o + 13z-eicosenoyl coenzyme a -> H+ + CoA + 13z-eicosenoic acid | cytosol | - | LOC100753222 or LOC100753824 or Acot7 or Baat or LOC100756541 or Them5 or Them4 or LOC100772859 or LOC100773433 or LOC118238884 | -
Long-Chain-Fatty-Acid Coenzyme A Ligase | atp c10h12n5o13p3 + CoA + tridecanoic acid <-> amp c10h12n5o7p + diphosphate + tridecanoyl coenzyme a | cytosol | - | Acsl4 or Acsbg1 or Acsl3 or Acsbg2 or Slc27a2 or Acsl1 or Acsl6 or Acsl5 | -
Palmitoyl Coenzyme A Hydrolase | h2o + tridecanoyl coenzyme a -> H+ + CoA + tridecanoic acid | cytosol | - | LOC100753222 or LOC100753824 or Acot7 or Baat or LOC100756541 or Them5 or Them4 or LOC100772859 or LOC100773433 or LOC118238884 | -
Stearoyl Coenzyme A 9-Desaturase | H+ + o2 + NADPH + tetradecanoyl-coa (n-c14:0coa) -> 2 h2o + NADP+ + cis-7-tetradecenoyl-CoA | cytosol | - | LOC100750890 or Scd5 | -
Long-Chain-Fatty-Acid Coenzyme A Ligase | atp c10h12n5o13p3 + CoA + 7z-tetradecenoic acid <-> amp c10h12n5o7p + diphosphate + cis-7-tetradecenoyl-CoA | cytosol | - | Acsl4 or Acsbg1 or Acsl3 or Acsbg2 or Slc27a2 or Acsl1 or Acsl6 or Acsl5 | -
Palmitoyl Coenzyme A Hydrolase | h2o + cis-7-tetradecenoyl-CoA -> H+ + CoA + 7z-tetradecenoic acid | cytosol | - | LOC100763447 or LOC100753824 or Acot7 or Baat or LOC100756541 or Them5 or Them4 or LOC100772859 or LOC100773433 or LOC118238884 | -
Stearoyl Coenzyme A 9-Desaturase | H+ + o2 + NADPH + tetradecanoyl-coa (n-c14:0coa) -> 2 h2o + NADP+ + (5Z)-tetradecenoyl-CoA(4-) | cytosol | - | LOC100750890 or Scd5 | -
Long-Chain-Fatty-Acid Coenzyme A Ligase | atp c10h12n5o13p3 + CoA + 5z-tetradecenoic acid <-> amp c10h12n5o7p + diphosphate + (5Z)-tetradecenoyl-CoA(4-) | cytosol | - | Acsl4 or Acsbg1 or Acsl3 or Acsbg2 or Slc27a2 or Acsl1 or Acsl6 or Acsl5 | -
Palmitoyl Coenzyme A Hydrolase | h2o + (5Z)-tetradecenoyl-CoA(4-) -> H+ + CoA + 5z-tetradecenoic acid | cytosol | - | LOC100753222 or LOC100753824 or Acot7 or Baat or LOC100756541 or Them5 or Them4 or LOC100772859 or LOC100773433 or LOC118238884 | -
GapFill-R07758 | H+ + palmitoyl-coa (n-c16:0coa) + malonyl coa c24h33n7o19p3s <-> co2 + CoA + 3-oxooctadecanoyl-coa(4-) | cytosol | - | LOC100763438 or Elovl1 or Elovl7 | -
Very-Long-Chain 3-Oxoacyl Coenzyme A Synthase | H+ + palmitoyl-coa (n-c16:0coa) + malonyl coa c24h33n7o19p3s -> co2 + CoA + 3-oxooctadecanoyl-coa(4-) | cytosol | - | Elovl5 or Elovl1 or Elovl4 or Elovl3 or Elovl7 or LOC100763438 or Elovl2 | -
Very-Long-Chain 3-Oxoacyl Coenzyme A Synthase | H+ + malonyl coa c24h33n7o19p3s + heptadecanoyl coa -> co2 + CoA + 3-oxononadecanoyl coenzyme a | cytosol | - | Elovl5 or Elovl1 or Elovl4 or Elovl3 or Elovl7 or LOC100763438 or Elovl2 | -
Very-Long-Chain 3-Oxoacyl Coenzyme A Reductase | H+ + NADPH + 3-oxononadecanoyl coenzyme a -> NADP+ + 3-hydroxynonadecanoyl coenzyme a | cytosol | - | Hsd17b12 | -
Very-Long-Chain (3R)-3-Hydroxyacyl Coenzyme A Dehydratase | 3-hydroxynonadecanoyl coenzyme a -> h2o + (2e)-nonadecenoyl coenzyme a | cytosol | - | Hacd3 or Higd2a or Hacd1 or Hacd4 or Hacd2 | -